One carbon pool by folate in Gardnerella vaginalis JCP8108
Subsystem of 1261066.4 (emmamglass/Gardnerella_Pangenome), a genome-scale metabolic model of Gardnerella vaginalis JCP8108. It holds 14 reactions and 9 genes.
The model file names no subsystems; reactions are grouped by the subsystem or pathway that their identifiers have in BiGG, VMH, KEGG or MetaCyc, so a group may be only a fragment of its pathway.
The model names genes by KEGG entries, such as lpil:LIP_0154. These are probably homologs, not this organism's own genes.

reaction | equation | compartment | EC | gene rule | PMID
5-Formyltetrahydrofolate Cyclo-Ligase | ATP + 5-Formyltetrahydrofolate -> ADP + Phosphate + 5-10-Methenyltetrahydrofolate | cytosol | 6.3.3.2 | lpil:LIP_0154 | -
N2-Formyl-N1-(5-phospho-D-ribosyl)glycinamide formyltransferase | N-Formyl-GAR + 2 H+ + Tetrahydrofolate <-> 5-10-Methenyltetrahydrofolate + GAR + H2O | cytosol | 2.1.2.2 | gvg:HMPREF0421_20872 | -
Methenyltetrahydrofolate Cyclohydrolase | H+ + 10-Formyltetrahydrofolate <-> H2O + 5-10-Methenyltetrahydrofolate | cytosol | 3.5.4.9 | gvg:HMPREF0421_20985 | -
Methylenetetrahydrofolate Dehydrogenase (Nadp+) | NADPH + 5-10-Methenyltetrahydrofolate <-> NADP + 5-10-Methylenetetrahydrofolate | cytosol | 1.5.1.5 | gvg:HMPREF0421_20985 | -
5-Methyltetrahydrofolate:Nad+ Oxidoreductase | 5-10-Methylenetetrahydrofolate + NADH + H+ <-> 5-Methyltetrahydrofolate + NAD | cytosol | 1.5.1.20 | gvh:HMPREF9231_0818 | -
5,10-methylenetetrahydrofolate reductase (FADH)-(NADP) | NADPH + H+ + 5-10-Methylenetetrahydrofolate <-> NADP + 5-Methyltetrahydrofolate | cytosol | 1.5.1.20 | gvh:HMPREF9231_0818 | -
5,6,7,8-Tetrahydrofolate:Nadp+ Oxidoreductase | Folate + 2 NADPH + 2 H+ <-> Tetrahydrofolate + 2 NADP | cytosol | 1.5.1.3 | gvg:HMPREF0421_20548 | -
5,6,7,8-tetrahydrofolate:NADP+ oxidoreductase | NADP + Tetrahydrofolate <-> NADPH + H+ + Dihydrofolate | cytosol | 1.5.1.3 | gvg:HMPREF0421_20548 | -
Dihydrofolate:NAD+ oxidoreductase | Dihydrofolate + NAD <-> NADH + H+ + Folate | cytosol | 1.5.1.3 | gvg:HMPREF0421_20548 | -
5,6,7,8-Tetrahydrofolate:NAD+ oxidoreductase | 2 NAD + Tetrahydrofolate <-> 2 NADH + 2 H+ + Folate | cytosol | 1.5.1.3 | gvg:HMPREF0421_20548 | -
Dihydrofolate:NADP+ oxidoreductase | NADP + Dihydrofolate <-> NADPH + H+ + Folate | cytosol | 1.5.1.3 | gvg:HMPREF0421_20548 | -
5,6,7,8-Tetrahydrofolate:NAD+ oxidoreductase | NADH + H+ + Dihydrofolate <-> NAD + Tetrahydrofolate | cytosol | 1.5.1.3 | gvg:HMPREF0421_20548 | -
10-Formyltetrahydrofolate:L-methionyl-tRNA N-formyltransferase | 10-Formyltetrahydrofolate + L-Methionyl-tRNA <-> N-Formylmethionyl-tRNA + H+ + Tetrahydrofolate | cytosol | 2.1.2.9 | gvh:HMPREF9231_0777 or thep:DYI95_004580 or tmr:Tmar_0918 | -
Formate--Tetrahydrofolate Ligase | ATP + Formate + Tetrahydrofolate <-> ADP + Phosphate + 10-Formyltetrahydrofolate | cytosol | 6.3.4.3 | gvg:HMPREF0421_20275 | -